Organism: Silanimonas lenta DSM 16282
Category: Metabolite Pathway / Metabolic
Propagated by homology from SMP0000957

Summary
Starting from L-threonine, this compound is deaminated through a threonine deaminase resulting in a hydrogen ion, a water molecule and a (2z)-2-aminobut-2-enoate. The latter compound then isomerizes to a 2-iminobutanoate, This compound then reacts spontaneously with hydrogen ion and a water molecule resulting in a ammonium and a 2-Ketobutyric acid. The latter compound interacts with CoA through a pyruvate formate-lyase / 2-ketobutyrate formate-lyase resulting in a formic acid and a propionyl-CoA. Propionyl-CoA can then be processed either into a 2-methylcitric acid or into a propanoyl phosphate. Propionyl-CoA interacts with oxalacetic acid and a water molecule through a 2-methylcitrate synthase resulting in a hydrogen ion, a CoA and a 2-Methylcitric acid.The latter compound is dehydrated through a 2-methylcitrate dehydratase resulting in a water molecule and cis-2-methylaconitate. The latter compound is then dehydrated by a bifunctional aconitate hydratase 2 and 2-methylisocitrate dehydratase resulting in a water molecule and methylisocitric acid. The latter compound is then processed by 2-methylisocitrate lyase resulting in a release of succinic acid and pyruvic acid. Succinic acid can then interact with a propionyl-CoA through a propionyl-CoA:succinate CoA transferase resulting in a propionic acid and a succinyl CoA. Succinyl-CoA is then isomerized through a methylmalonyl-CoA mutase resulting in a methylmalonyl-CoA. This compound is then decarboxylated through a methylmalonyl-CoA decarboxylase resulting in a release of Carbon dioxide and Propionyl-CoA. Propionyl-CoA interacts with a phosphate through a phosphate acetyltransferase / phosphate propionyltransferase resulting in a CoA and a propanoyl phosphate. Propionyl-CoA can react with a phosphate through a phosphate acetyltransferase / phosphate propionyltransferase resulting in a CoA and a propanoyl phosphate. The latter compound is then dephosphorylated through a ADP driven acetate kinase/propionate kinase protein complex resulting in an ATP and Propionic acid. Propionic acid can be processed by a reaction with CoA through a ATP-driven propionyl-CoA synthetase resulting in a pyrophosphate, an AMP and a propionyl-CoA.

Pathway: Propanoate Metabolism (SMP0449878)